Pathway: Pinene, camphor and geraniol degradation - Acinetobacter baumannii D1279779
KEGG pathway abad00907
Organism: Acinetobacter baumannii D1279779 (Prokaryotes > Bacteria > other Gammaproteobacteria > Acinetobacter)
Derived from the reference map by orthology, which does not show that the pathway is active here.
Class: Metabolism > Metabolism of terpenoids and polyketides

Reactions
- Geraniol => Geranial. Geraniol + NADP+ <=> Geranial + NADPH + H+ (R03581, EC 1.1.1.183). Catalysed by alcohol/geraniol dehydrogenase (NADP+): ABD1_33390.
- Geranoyl-CoA => 3-(4-Methylpent-3-en-1-yl)pent-2-enedioyl-CoA. ATP + Geranoyl-CoA + HCO3- <=> ADP + Orthophosphate + 3-(4-Methylpent-3-en-1-yl)pent-2-enedioyl-CoA (R03494, EC 6.4.1.5). Catalysed by geranyl-CoA carboxylase alpha subunit: ABD1_28940; geranyl-CoA carboxylase beta subunit: ABD1_28970.
- 3-(4-Methylpent-3-en-1-yl)pent-2-enedioyl-CoA => 3-Hydroxy-3-(4-methylpent-3-en-1-yl)glutaryl-CoA. 3-Hydroxy-3-(4-methylpent-3-en-1-yl)glutaryl-CoA <=> 3-(4-Methylpent-3-en-1-yl)pent-2-enedioyl-CoA + H2O (R03493, EC 4.2.1.57). Catalysed by isohexenylglutaconyl-CoA hydratase: ABD1_28950.
- 3-Hydroxy-3-(4-methylpent-3-en-1-yl)glutaryl-CoA => 7-Methyl-3-oxo-6-octenoyl-CoA. 3-Hydroxy-3-(4-methylpent-3-en-1-yl)glutaryl-CoA <=> 7-Methyl-3-oxo-6-octenoyl-CoA + Acetate (R08090, EC 4.1.3.4). Catalysed by hydroxymethylglutaryl-CoA lyase: ABD1_13690.
- 7-Methyl-3-oxo-6-octenoyl-CoA => 5-Methylhex-4-enoyl-CoA. 7-Methyl-3-oxo-6-octenoyl-CoA + CoA <=> 5-Methylhex-4-enoyl-CoA + Acetyl-CoA (R08091, EC 2.3.1.16). Catalysed by acetyl-CoA acyltransferase: fadA (ABD1_02820).
- (2E)-5-Methylhexa-2,4-dienoyl-CoA => 3-Hydroxy-5-methylhex-4-enoyl-CoA. (2E)-5-Methylhexa-2,4-dienoyl-CoA + H2O <=> 3-Hydroxy-5-methylhex-4-enoyl-CoA (R08093, EC 4.2.1.17). Catalysed by enoyl-CoA hydratase: ABD1_01070, paaF (ABD1_13500); 3-hydroxyacyl-CoA dehydrogenase / enoyl-CoA hydratase / 3-hydroxybutyryl-CoA epimerase: ABD1_27980; 3-hydroxyacyl-CoA dehydrogenase / enoyl-CoA hydratase / 3-hydroxybutyryl-CoA epimerase / enoyl-CoA isomerase: fadB (ABD1_02830).
- 3-Hydroxy-5-methylhex-4-enoyl-CoA => 5-Methyl-3-oxo-4-hexenoyl-CoA. 3-Hydroxy-5-methylhex-4-enoyl-CoA + NAD+ <=> 5-Methyl-3-oxo-4-hexenoyl-CoA + NADH + H+ (R08094, EC 1.1.1.35). Catalysed by 3-hydroxyacyl-CoA dehydrogenase / enoyl-CoA hydratase / 3-hydroxybutyryl-CoA epimerase: ABD1_27980; 3-hydroxyacyl-CoA dehydrogenase / enoyl-CoA hydratase / 3-hydroxybutyryl-CoA epimerase / enoyl-CoA isomerase: fadB.
- 5-Methyl-3-oxo-4-hexenoyl-CoA => 3-Methylcrotonyl-CoA. 5-Methyl-3-oxo-4-hexenoyl-CoA + CoA <=> 3-Methylcrotonyl-CoA + Acetyl-CoA (R08095, EC 2.3.1.16). Catalysed by acetyl-CoA acyltransferase: fadA.
- cis-2-Methyl-5-isopropylhexa-2,5-dienoyl-CoA => 3-Hydroxy-2,6-dimethyl-5-methylene-heptanoyl-CoA. cis-2-Methyl-5-isopropylhexa-2,5-dienoyl-CoA + H2O <=> 3-Hydroxy-2,6-dimethyl-5-methylene-heptanoyl-CoA (R06411, EC 4.2.1.17). Catalysed by enoyl-CoA hydratase: ABD1_01070, paaF; 3-hydroxyacyl-CoA dehydrogenase / enoyl-CoA hydratase / 3-hydroxybutyryl-CoA epimerase: ABD1_27980; 3-hydroxyacyl-CoA dehydrogenase / enoyl-CoA hydratase / 3-hydroxybutyryl-CoA epimerase / enoyl-CoA isomerase: fadB.
- trans-2-Methyl-5-isopropylhexa-2,5-dienoyl-CoA => 3-Hydroxy-2,6-dimethyl-5-methylene-heptanoyl-CoA. trans-2-Methyl-5-isopropylhexa-2,5-dienoyl-CoA + H2O <=> 3-Hydroxy-2,6-dimethyl-5-methylene-heptanoyl-CoA (R06412, EC 4.2.1.17). Catalysed by enoyl-CoA hydratase: ABD1_01070, paaF; 3-hydroxyacyl-CoA dehydrogenase / enoyl-CoA hydratase / 3-hydroxybutyryl-CoA epimerase: ABD1_27980; 3-hydroxyacyl-CoA dehydrogenase / enoyl-CoA hydratase / 3-hydroxybutyryl-CoA epimerase / enoyl-CoA isomerase: fadB.
- Nerol => cis-Citral. Nerol + NADP+ <=> cis-Citral + NADPH + H+ (R08083, EC 1.1.1.183). Catalysed by alcohol/geraniol dehydrogenase (NADP+): ABD1_33390.
- Citronellate => Citronellyl-CoA. Citronellate + CoA + ATP <=> Citronellyl-CoA + AMP + Diphosphate (R08088, EC 6.2.1.-). Catalysed by citronellyl-CoA synthetase: ABD1_03700.
- Citronellyl-CoA => Geranoyl-CoA. Citronellyl-CoA + Acceptor <=> Geranoyl-CoA + Reduced acceptor (R08089, EC 1.3.99.-). Catalysed by citronellyl-CoA dehydrogenase: ABD1_28960.
